# Bacterial chemotaxis - Pantoea sp. PSNIH2
KEGG pathway panp02030
Organism: Pantoea sp. PSNIH2 (Prokaryotes > Bacteria > Enterobacteria > Pantoea)
The steps and any description are KEGG's general ones. This genome's genes are matched to them by orthology.
Class: Cellular Processes > Cell motility

Chemotaxis is the process by which cells sense chemical gradients in their environment and then move towards more favorable conditions. In chemotaxis, events at the receptors control autophosphorylation of the CheA histidine kinase, and the phosphohistidine is the substrate for the response regulator CheY, which catalyzes the transfer of the phosphoryl group to a conserved aspartate. The resulting CheY-P can interact with the switch mechanism in the motor. This interaction causes a change in behavior, such as in direction or speed of rotation of flagella.

Interactions and regulation (reference wiring, genes placed by orthology):
* Key: -> activation, -| inhibition, => induced expression, =| repressed expression, --- binding, -+- dissociation, ..> indirect effect, -/- lost interaction, ... state change.
* PSNIH2_06150 [cheA] -> PSNIH2_06185 [cheY]; PSNIH2_06180 [cheB]; PSNIH2_07675 [cheV] (phosphorylation)
* PSNIH2_06180 [cheB] -> PSNIH2_00455 [mcp] group (PSNIH2_00455 [mcp], PSNIH2_00595 [mcp], PSNIH2_01440 [mcp], PSNIH2_04520 [mcp], PSNIH2_05750 [mcp], PSNIH2_07980 [mcp], PSNIH2_09110 [mcp], PSNIH2_11515 [mcp], PSNIH2_05565 [tsr], PSNIH2_06160 [tsr], PSNIH2_06165 [tsr], PSNIH2_06170 [tsr], PSNIH2_08205 [tsr], PSNIH2_17720 [tar], PSNIH2_00075 [trg], PSNIH2_05635 [trg]); PSNIH2_00180 [aer]/PSNIH2_15175 [aer] (demethylation, inhibition)
* PSNIH2_00180 [aer]/PSNIH2_15175 [aer] -> the complex of PSNIH2_06155 [cheW] + PSNIH2_06150 [cheA]
* PSNIH2_00455 [mcp] group -> the complex of PSNIH2_06155 [cheW] + PSNIH2_06150 [cheA]
* PSNIH2_06185 [cheY] ..> the complex of fliN + fliM + fliG
* the complex of fliN + fliM + fliG ..> the complex of PSNIH2_06140 [motA] + PSNIH2_06145 [motB]
* PSNIH2_06175 [cheR] -> PSNIH2_00455 [mcp] group; PSNIH2_00180 [aer]/PSNIH2_15175 [aer] (methylation, inhibition)
* PSNIH2_06190 [cheZ] -| PSNIH2_06185 [cheY] (dephosphorylation)
* fliN -| PSNIH2_06185 [cheY] (dephosphorylation)
* Maltose -> malE
* malE -> PSNIH2_17720 [tar]
* PSNIH2_17720 [tar] -> the complex of PSNIH2_06155 [cheW] + PSNIH2_06150 [cheA]
* D-Ribose -> PSNIH2_17335 [rbsB]
* PSNIH2_17335 [rbsB] -> PSNIH2_00075 [trg]/PSNIH2_05635 [trg]
* PSNIH2_00075 [trg]/PSNIH2_05635 [trg] -> the complex of PSNIH2_06155 [cheW] + PSNIH2_06150 [cheA]
* D-Galactose -> PSNIH2_04755 [mglB]
* PSNIH2_04755 [mglB] -> PSNIH2_00075 [trg]/PSNIH2_05635 [trg]
* Dipeptide -> PSNIH2_08005 [dppA]/PSNIH2_17950 [dppA]
* Serine -> PSNIH2_05565 [tsr] group (PSNIH2_05565 [tsr], PSNIH2_06160 [tsr], PSNIH2_06165 [tsr], PSNIH2_06170 [tsr], PSNIH2_08205 [tsr])
* PSNIH2_05565 [tsr] group -> the complex of PSNIH2_06155 [cheW] + PSNIH2_06150 [cheA]
* L-Aspartate -> PSNIH2_17720 [tar]

Genes:
* PSNIH2_00455: chemotaxis protein [K03406]
* PSNIH2_00595: chemotaxis protein [K03406]
* PSNIH2_01440: pili assembly chaperone [K03406]
* PSNIH2_04520: chemotaxis protein [K03406]
* PSNIH2_05750: chemotaxis protein [K03406]
* PSNIH2_07980: chemotaxis protein [K03406]
* PSNIH2_09110: chemotaxis protein [K03406]
* PSNIH2_11515: chemotaxis protein [K03406]
* PSNIH2_05565: hypothetical protein [K05874]
* PSNIH2_06160: chemotaxis protein [K05874]
* PSNIH2_06165: chemotaxis protein [K05874]
* PSNIH2_06170: chemotaxis protein [K05874]
* PSNIH2_08205: chemotaxis protein [K05874]
* PSNIH2_17720: hypothetical protein [K05875]
* PSNIH2_00075: Tar [K05876]
* PSNIH2_05635: chemotaxis protein [K05876]
* PSNIH2_00180: aerotaxis receptor Aer [K03776]
* PSNIH2_15175: aerotaxis receptor Aer [K03776]
* malE (PSNIH2_19610): sugar ABC transporter substrate-binding protein [K10108]
* PSNIH2_17335: D-ribose transporter subunit RbsB [K10439]
* PSNIH2_04755: sugar ABC transporter substrate-binding protein [K10540]
* PSNIH2_08005: peptide ABC transporter substrate-binding protein [K12368]
* PSNIH2_17950: peptide ABC transporter substrate-binding protein [K12368]
* PSNIH2_06150: chemotaxis protein CheA [K03407; EC 2.7.13.3]
* PSNIH2_06155: chemotaxis protein CheW [K03408]
* PSNIH2_06185: chemotaxis protein CheY [K03413]
* PSNIH2_06190: chemotaxis protein CheZ [K03414]
* PSNIH2_06180: chemotaxis protein [K03412; EC 3.1.1.61, 3.5.1.44]
* PSNIH2_07675: chemotaxis protein CheV [K03415]
* PSNIH2_06175: chemotaxis protein CheR [K00575; EC 2.1.1.80]
* fliG (PSNIH2_05700): flagellar motor switch protein G [K02410]
* fliM (PSNIH2_05670): flagellar motor switch protein FliM [K02416]
* fliN (PSNIH2_05665): flagellar motor switch protein FliN [K02417]
* PSNIH2_06140: flagellar motor protein MotA [K02556]
* PSNIH2_06145: flagellar motor protein MotB [K02557]

Compounds on the reference map, across all species:
L-Aspartate; Dipeptide; D-Ribose; D-Galactose; Maltose; Serine

Related pathways:
* Flagellar assembly
